One subsystem of 2014_10_29_dead (marichards/methanococcus), a genome-scale metabolic model of an organism or community that the file does not name: 3 reactions.
The model file names no subsystems; reactions are grouped by the subsystem or pathway that their identifiers have in BiGG, VMH, KEGG or MetaCyc, so a group may be only a fragment of its pathway.

- L-Alanine + ATP + UDP-MurNAc => H + Phosphate + ADP + UDP-N-acetylmuramoyl-L-alanine in the cytosol. UDP-N-acetylmuramate:L-alanine ligase (ADP-forming) (EC 6.3.2.8), no gene assigned.
- ATP + UDP-N-acetylmuramoyl-L-alanine + D-Glutamate => H + Phosphate + ADP + UDP-N-acetylmuramoyl-L-alanyl-D-glutamate in the cytosol. UDP-N-acetylmuramoyl-L-alanine:D-glutamate ligase(ADP-forming) (EC 6.3.2.9), no gene assigned.
- L-Glutamate => D-Glutamate in the cytosol. L-Glutamate racemase (EC 5.1.1.3), no gene assigned.

Subsystem: D-Glutamine and D-glutamate metabolism